Glutamate metabolism in Streptococcus agalactiae SS1219
Subsystem of AGORA2 Streptococcus agalactiae SS1219, a genome-scale metabolic model of Streptococcus agalactiae SS1219, version 2.01. It holds 5 reactions and 5 genes.

- 2-Oxoglutarate + L-alanine ⇌ L-glutamate + Pyruvate in the cytosol. L-Alanine Transaminase (EC 2.6.1.2), encoded by 1265684.3.1460.peg.
- ATP + L-glutamate + proton ⇌ ADP + L-Glutamyl 1-phosphate in the cytosol. ATP:L-glutamate 1-phosphotransferase, encoded by GBS1219_RS05705 or WP_001096754.1.
- ATP + L-glutamate + Ammonium → ADP + L-glutamine + proton + hydrogenphosphate in the cytosol. Glutamine Synthetase (EC 6.3.1.2), encoded by 1265684.3.1375_18.peg.
- D-Glutamate ⇌ L-glutamate in the cytosol. glutamate racemase (EC 5.1.1.3), encoded by 1265684.3.1533.peg.
- 1-Pyrroline-5-carboxylate + 2 Water + Nicotinamide adenine dinucleotide → L-glutamate + proton + Nicotinamide adenine dinucleotide - reduced in the cytosol. 1-pyrroline-5-carboxylate dehydrogenase (EC 1.5.1.12), no gene assigned.